Exchange and demand reactions in Lactobacillus crispatus
Subsystem of Lactobacillus crispatus strain UMNLC19 (Tjmoutinho/Lactobacillus), a genome-scale metabolic model of Lactobacillus crispatus. It holds 92 reactions.

Boundary reactions, extracellular, both ways: H+; L-methionine R-oxide; Pb; Glycine; L-alanylglycine; ala-L-Thr-L; ala-L-glu-L; Salicin; Cd2+; GLUM; D-Fructose; Glycerol-3-phosphate; H2O; Cu2+; D-Mannitol; Cys-Gly; Maltose; Glycerol; Gly-Met; Phosphate; L-Methionine; Zn2+; ala-L-asp-L; Sucrose; Dulcose; Gly-Phe; D-Serine; L-Glutamate; GABA; L-Serine; D-Methionine; N-Acetyl-D-glucosamine; Gly-Cys; Ursin; XAN; Gly-Gln; Riboflavin; Amylotriose; Sorbitol; D-Alanine; Mg; L-Malate; Na+; D-Mannose; Gly-Tyr; fe3; Co2+; L-Methionine S-oxide; 2-Oxoglutarate; Hg2+; Ala-Leu; gly-asp-L; D-Glucose; TRHL; HYXN; gly-pro-L; Maltohexaose; Gly-Leu; O2; gly-glu-L; Ala-Gln; Uracil; L-Glutamine; met-L-ala-L; gly-asn-L; K+; Ala-His; Thiamin; CELB; CO2; meso-2,6-Diaminopimelate; L-Arginine; Mn2+; Menaquinone 7; Cobinamide; L-Tryptophan; ocdca; L-Lysine; CoA; L-Isoleucine; Folate; Cl-; Heme; Sulfate; Dephospho-CoA; NADP; Putrescine; L-Valine; Ca2+; Guanosine; Spermidine.

Boundary reactions, cytosol, both ways: Biomass.